Path2Models BMID000000141096: Taurine and hypotaurine metabolism
Organism: Acinetobacter baumannii (strain AB0057)
6 reactions and 13 genes.
The model assigns no subsystems; reactions are grouped by the KEGG pathway of their KEGG reaction, so a group may be only a fragment of its pathway. Arrows are two-way because the pipeline did not curate directions.

- H2O + NAD(+) + L-glutamate <-> H(+) + NADH(2-) + NH4(+) + 2-oxoglutarate in the intracellular. L-glutamate:NAD+ oxidoreductase (deaminating) (EC 1.4.1.2, 1.4.1.3, 1.4.1.4), encoded by AB57_3588 or AB57_1107 or AB57_2951 or AB57_3639 or AB57_3640.
- CO(2) + ammonioacetaldehyde + succinate(2-) + HSO(3)(-) <-> 2-oxoglutarate + taurine + dioxygen in the intracellular. Taurine, 2-oxoglutarate:O2 oxidoreductase (sulfite-forming) (EC 1.14.11.17), encoded by AB57_1677 or MetaCyc_GHQY_1681_MONOMER.
- taurine + (5-L-Glutamyl)-peptide <-> a peptide + 5-Glutamyl-taurine in the intracellular. (5-L-glutamyl)-peptide:taurine 5-glutamyltransferase (EC 2.3.2.2), encoded by AB57_0958.
- H2O + L-alanine zwitterion + NAD(+) <-> H(+) + NADH(2-) + NH4(+) + pyruvate in the intracellular. L-Alanine:NAD+ oxidoreductase (deaminating) (EC 1.4.1.1), encoded by AB57_1699.
- CoA + acetyl phosphate(2-) <-> acetyl-CoA(4-) + phosphate in the intracellular. acetyl-CoA:phosphate acetyltransferase (EC 2.3.1.8), encoded by AB57_0585 or MetaCyc_GHQY_597_MONOMER.
- acetyl phosphate(2-) + ADP <-> acetate + ATP in the intracellular. ATP:acetate phosphotransferase (EC 2.7.2.1, 2.7.2.15), encoded by AB57_0586 or MetaCyc_GHQY_598_MONOMER.

Genes: AB57_3588, AB57_1107, AB57_2951, AB57_3639, AB57_3640, AB57_1677, MetaCyc_GHQY_1681_MONOMER, AB57_0585, MetaCyc_GHQY_597_MONOMER, AB57_0958, AB57_0586, MetaCyc_GHQY_598_MONOMER, AB57_1699